Carbon metabolism - Paraurantiacibacter namhicola
KEGG pathway anh01200
Organism: Paraurantiacibacter namhicola (Prokaryotes > Bacteria > Alphaproteobacteria > Paraurantiacibacter)
The steps and any description are KEGG's general ones. This genome's genes are matched to them by orthology.
Class: Pathway map

Citrate cycle (TCA cycle, Krebs cycle) (module M00009, complete in this genome):
Step 1: Acetyl-CoA + Oxaloacetate <=> Citrate. Citrate + CoA <=> Acetyl-CoA + H2O + Oxaloacetate (R00351, EC 2.3.3.1). Catalysed by citrate synthase: gltA_2 (A6F65_01782).
Step 2: Citrate => Isocitrate. Citrate <=> cis-Aconitate + H2O (R01325, EC 4.2.1.3). Catalysed by aconitate hydratase: acnA (A6F65_02536). Then: Isocitrate <=> cis-Aconitate + H2O (R01900, EC 4.2.1.3). Catalysed by aconitate hydratase: acnA. Alternatively: Citrate <=> Isocitrate (R01324, EC 4.2.1.3). Catalysed by aconitate hydratase: acnA.
Step 3: Isocitrate => 2-Oxoglutarate. Isocitrate + NADP+ <=> Oxalosuccinate + NADPH + H+ (R01899, EC 1.1.1.42). Catalysed by isocitrate dehydrogenase: icd (A6F65_01399). Then: Oxalosuccinate <=> 2-Oxoglutarate + CO2 (R00268, EC 1.1.1.42). Catalysed by isocitrate dehydrogenase: icd. Alternatively: Isocitrate + NADP+ <=> 2-Oxoglutarate + CO2 + NADPH + H+ (R00267, EC 1.1.1.42). Catalysed by isocitrate dehydrogenase: icd.
Step 4: 2-Oxoglutarate + Enzyme N6-(lipoyl)lysine => [Dihydrolipoyllysine-residue succinyltransferase] S-succinyldihydrolipoyllysine. 2-Oxoglutarate + Thiamin diphosphate <=> 3-Carboxy-1-hydroxypropyl-ThPP + CO2 (R00621, EC 1.2.4.2). Catalysed by 2-oxoglutarate dehydrogenase E1 component: sucA (A6F65_01346). Then: 3-Carboxy-1-hydroxypropyl-ThPP + Enzyme N6-(lipoyl)lysine <=> [Dihydrolipoyllysine-residue succinyltransferase] S-succinyldihydrolipoyllysine + Thiamin diphosphate (R03316, EC 1.2.4.2). Catalysed by 2-oxoglutarate dehydrogenase E1 component: sucA. Alternatively: 2-Oxoglutarate + Enzyme N6-(lipoyl)lysine <=> [Dihydrolipoyllysine-residue succinyltransferase] S-succinyldihydrolipoyllysine + CO2 (R01700, EC 1.2.4.2). Catalysed by 2-oxoglutarate dehydrogenase E1 component: sucA.
Step 5: [Dihydrolipoyllysine-residue succinyltransferase] S-succinyldihydrolipoyllysine => Succinyl-CoA + Enzyme N6-(dihydrolipoyl)lysine. Succinyl-CoA + Enzyme N6-(dihydrolipoyl)lysine <=> CoA + [Dihydrolipoyllysine-residue succinyltransferase] S-succinyldihydrolipoyllysine (R02570, EC 2.3.1.61). Catalysed by 2-oxoglutarate dehydrogenase E2 component (dihydrolipoamide succinyltransferase): sucB (A6F65_01345).
Step 6: Enzyme N6-(dihydrolipoyl)lysine => Enzyme N6-(lipoyl)lysine. Enzyme N6-(dihydrolipoyl)lysine + NAD+ <=> Enzyme N6-(lipoyl)lysine + NADH + H+ (R07618, EC 1.8.1.4). Catalysed by dihydrolipoyl dehydrogenase: lpd3 (A6F65_01343), lpd (A6F65_01676).
- Alternative to steps 4-5: 2-Oxoglutarate <=> Succinyl-CoA. 2 Reduced ferredoxin + Succinyl-CoA + CO2 + 2 H+ <=> 2 Oxidized ferredoxin + 2-Oxoglutarate + CoA (R01197, EC 1.2.7.11, 1.2.7.3). Catalysed by 2-oxoglutarate/2-oxoacid ferredoxin oxidoreductase subunit alpha: korA (A6F65_01524); 2-oxoglutarate/2-oxoacid ferredoxin oxidoreductase subunit beta: korB (A6F65_01525).
Step 7: Succinyl-CoA <=> Succinate. ATP + Succinate + CoA <=> ADP + Orthophosphate + Succinyl-CoA (R00405, EC 6.2.1.5). Catalysed by succinyl-CoA synthetase alpha subunit: sucD (A6F65_01347); succinyl-CoA synthetase beta subunit: sucC (A6F65_00353).
Step 8: Succinate <=> Fumarate. Quinone + Succinate <=> Hydroquinone + Fumarate (R02164, EC 1.3.5.1). Catalysed by succinate dehydrogenase flavoprotein subunit: sdhA (A6F65_01510); succinate dehydrogenase iron-sulfur subunit: sdhB (A6F65_01832); succinate dehydrogenase cytochrome b subunit: A6F65_01508; succinate dehydrogenase membrane anchor subunit: A6F65_01509.
Step 9: Fumarate <=> (S)-Malate. (S)-Malate <=> Fumarate + H2O (R01082, EC 4.2.1.2). Catalysed by fumarate hydratase, class I: fumB (A6F65_00450).
Step 10: (S)-Malate <=> Oxaloacetate. (S)-Malate + NAD+ <=> Oxaloacetate + NADH + H+ (R00342, EC 1.1.1.37). Catalysed by malate dehydrogenase: mdh (A6F65_01349).

Glycolysis, core module involving three-carbon compounds (module M00002, complete in this genome):
Step 1: Glycerone phosphate <=> D-Glyceraldehyde 3-phosphate. D-Glyceraldehyde 3-phosphate <=> Glycerone phosphate (R01015, EC 5.3.1.1). Catalysed by triosephosphate isomerase (TIM): tpiA (A6F65_01767).
Step 2: D-Glyceraldehyde 3-phosphate <=> 3-Phospho-D-glyceroyl phosphate. D-Glyceraldehyde 3-phosphate + Orthophosphate + NAD+ <=> 3-Phospho-D-glyceroyl phosphate + NADH + H+ (R01061, EC 1.2.1.12). Catalysed by glyceraldehyde 3-phosphate dehydrogenase (phosphorylating): gapA (A6F65_01548).
Step 3: 3-Phospho-D-glyceroyl phosphate <=> 3-Phospho-D-glycerate. ATP + 3-Phospho-D-glycerate <=> ADP + 3-Phospho-D-glyceroyl phosphate (R01512, EC 2.7.2.3). Catalysed by phosphoglycerate kinase: pgk (A6F65_01549).
Step 4: 3-Phospho-D-glycerate <=> 2-Phospho-D-glycerate. 2-Phospho-D-glycerate <=> 3-Phospho-D-glycerate (R01518, EC 5.4.2.11). Catalysed by 2,3-bisphosphoglycerate-dependent phosphoglycerate mutase: gpmA (A6F65_00341).
Step 5: 2-Phospho-D-glycerate <=> Phosphoenolpyruvate. 2-Phospho-D-glycerate <=> Phosphoenolpyruvate + H2O (R00658, EC 4.2.1.11). Catalysed by enolase 1/2/3: eno (A6F65_01633).
Step 6: Phosphoenolpyruvate => Pyruvate. ATP + Pyruvate <=> ADP + Phosphoenolpyruvate (R00200, EC 2.7.1.40). Catalysed by pyruvate kinase: ttuE (A6F65_00179).

Pentose phosphate pathway, non-oxidative phase, fructose-6P => ribose-5P (module M00007, complete in this genome):
Step 1: D-Fructose 6-phosphate + D-Glyceraldehyde 3-phosphate <=> D-Erythrose 4-phosphate + D-Xylulose 5-phosphate (R01067, EC 2.2.1.1). Catalysed by transketolase: tktA (A6F65_01547).
Step 2: D-Erythrose 4-phosphate + D-Fructose 6-phosphate <=> Sedoheptulose 7-phosphate + D-Glyceraldehyde 3-phosphate. Sedoheptulose 7-phosphate + D-Glyceraldehyde 3-phosphate <=> D-Erythrose 4-phosphate + D-Fructose 6-phosphate (R08575, EC 2.2.1.2). Catalysed by transaldolase: tal (A6F65_02434).
Step 3: Sedoheptulose 7-phosphate + D-Glyceraldehyde 3-phosphate <=> D-Ribose 5-phosphate + D-Xylulose 5-phosphate (R01641, EC 2.2.1.1). Catalysed by transketolase: tktA.
Step 4: D-Xylulose 5-phosphate <=> D-Ribulose 5-phosphate. D-Ribulose 5-phosphate <=> D-Xylulose 5-phosphate (R01529, EC 5.1.3.1). Catalysed by ribulose-phosphate 3-epimerase: rpe (A6F65_00532).
Step 5: D-Ribulose 5-phosphate <=> D-Ribose 5-phosphate. D-Ribose 5-phosphate <=> D-Ribulose 5-phosphate (R01056, EC 5.3.1.6). Catalysed by ribose 5-phosphate isomerase B: rpiB (A6F65_01620).

Glyoxylate cycle (module M00012, complete in this genome):
Step 1: Acetyl-CoA + Oxaloacetate <=> Citrate. Reaction R00351 (gltA_2), as in step 1 of module M00009.
Step 2: Citrate => cis-Aconitate. Reaction R01325 (acnA), as in step 2 of module M00009.
Step 3: cis-Aconitate => Isocitrate. Reaction R01900 (acnA), as in step 2 of module M00009.
Step 4: Isocitrate => Glyoxylate. Isocitrate <=> Succinate + Glyoxylate (R00479, EC 4.1.3.1). Catalysed by isocitrate/methylisocitrate lyase: A6F65_00322.
Step 5: Acetyl-CoA + Glyoxylate <=> (S)-Malate. (S)-Malate + CoA <=> Acetyl-CoA + H2O + Glyoxylate (R00472, EC 2.3.3.9). Catalysed by malate synthase: glcB (A6F65_00320).
Step 6: (S)-Malate <=> Oxaloacetate. Reaction R00342 (mdh), as in step 10 of module M00009.

Entner-Doudoroff pathway, glucose-6P => glyceraldehyde-3P + pyruvate (module M00008, complete in this genome):
Step 1: beta-D-Glucose 6-phosphate => D-Glucono-1,5-lactone 6-phosphate. beta-D-Glucose 6-phosphate + NADP+ <=> D-Glucono-1,5-lactone 6-phosphate + NADPH + H+ (R02736, EC 1.1.1.363, 1.1.1.49). Catalysed by glucose-6-phosphate 1-dehydrogenase: zwf (A6F65_02446).
Step 2: D-Glucono-1,5-lactone 6-phosphate => 6-Phospho-D-gluconate. D-Glucono-1,5-lactone 6-phosphate + H2O <=> 6-Phospho-D-gluconate (R02035, EC 3.1.1.31). Catalysed by 6-phosphogluconolactonase: pgl (A6F65_00923).
Step 3: 6-Phospho-D-gluconate => 2-Dehydro-3-deoxy-6-phospho-D-gluconate. 6-Phospho-D-gluconate <=> 2-Dehydro-3-deoxy-6-phospho-D-gluconate + H2O (R02036, EC 4.2.1.12). Catalysed by phosphogluconate dehydratase: edd (A6F65_02447).
Step 4: 2-Dehydro-3-deoxy-6-phospho-D-gluconate <=> D-Glyceraldehyde 3-phosphate + Pyruvate (R05605, EC 4.1.2.14). Catalysed by 2-dehydro-3-deoxyphosphogluconate aldolase / (4S)-4-hydroxy-2-oxoglutarate aldolase: eda (A6F65_02449).

Glycine cleavage system (module M00621, complete in this genome):
Step 1: Glycine + Lipoylprotein <=> [Protein]-S8-aminomethyldihydrolipoyllysine + CO2 (R03425, EC 1.4.4.2). Catalysed by glycine cleavage system P protein (glycine dehydrogenase) subunit 1: gcvPA (A6F65_00317); glycine cleavage system P protein (glycine dehydrogenase) subunit 2: gcvPB (A6F65_00316).
Step 2: [Protein]-S8-aminomethyldihydrolipoyllysine + Tetrahydrofolate <=> Dihydrolipoylprotein + 5,10-Methylenetetrahydrofolate + Ammonia (R04125, EC 2.1.2.10). Catalysed by glycine cleavage system T protein (aminomethyltransferase): gcvT_3 (A6F65_00319).
Step 3: Dihydrolipoylprotein => Lipoylprotein. Dihydrolipoylprotein + NAD+ <=> Lipoylprotein + NADH + H+ (R03815, EC 1.8.1.4). Catalysed by dihydrolipoyl dehydrogenase: lpd3, lpd.
Step 4: From the substrate of step 2: Glycine + Tetrahydrofolate => Ammonia + 5,10-Methylenetetrahydrofolate. Glycine + Tetrahydrofolate + NAD+ <=> 5,10-Methylenetetrahydrofolate + Ammonia + CO2 + NADH + H+ (R01221, EC 1.4.1.27). Catalysed by glycine cleavage system P protein (glycine dehydrogenase) subunit 1: gcvPA; glycine cleavage system P protein (glycine dehydrogenase) subunit 2: gcvPB; dihydrolipoyl dehydrogenase: lpd3, lpd; glycine cleavage system T protein (aminomethyltransferase): gcvT_3; glycine cleavage system H protein: gcvH (A6F65_00318).

Serine biosynthesis, glycerate-3P => serine (module M00020, complete in this genome):
Step 1: 3-Phospho-D-glycerate => 3-Phosphonooxypyruvate. 3-Phospho-D-glycerate + NAD+ <=> 3-Phosphonooxypyruvate + NADH + H+ (R01513, EC 1.1.1.95). Catalysed by D-3-phosphoglycerate dehydrogenase / 2-oxoglutarate reductase: serA (A6F65_01075).
Step 2: 3-Phosphonooxypyruvate => O-Phospho-L-serine. O-Phospho-L-serine + 2-Oxoglutarate <=> 3-Phosphonooxypyruvate + L-Glutamate (R04173, EC 2.6.1.52). Catalysed by phosphoserine aminotransferase: serC (A6F65_01074).
Step 3: O-Phospho-L-serine => L-Serine. O-Phospho-L-serine + H2O <=> L-Serine + Orthophosphate (R00582, EC 3.1.3.3). Catalysed by phosphoserine phosphatase: serB (A6F65_01598).

Propanoyl-CoA metabolism, propanoyl-CoA => succinyl-CoA (module M00741, complete in this genome):
Step 1: Propanoyl-CoA => (S)-Methylmalonyl-CoA. ATP + Propanoyl-CoA + HCO3- <=> ADP + Orthophosphate + (S)-Methylmalonyl-CoA (R01859, EC 6.4.1.3). Catalysed by propionyl-CoA carboxylase alpha subunit: accA1_1 (A6F65_00721); propionyl-CoA carboxylase beta subunit: accD5 (A6F65_00714).
Step 2: (S)-Methylmalonyl-CoA => (R)-Methylmalonyl-CoA. (R)-Methylmalonyl-CoA <=> (S)-Methylmalonyl-CoA (R02765, EC 5.1.99.1). Catalysed by methylmalonyl-CoA/ethylmalonyl-CoA epimerase: A6F65_00716.
Step 3: (R)-Methylmalonyl-CoA <=> Succinyl-CoA (R00833, EC 5.4.99.2). Catalysed by methylmalonyl-CoA mutase: scpA_1 (A6F65_00718).

Cysteine biosynthesis, serine => cysteine (module M00021, complete in this genome):
Step 1: L-Serine => O-Acetyl-L-serine. L-Serine + Acetyl-CoA <=> O-Acetyl-L-serine + CoA (R00586, EC 2.3.1.30). Catalysed by serine O-acetyltransferase: cysE (A6F65_02092).
Step 2: O-Acetyl-L-serine + Hydrogen sulfide => L-Cysteine. O-Acetyl-L-serine + Hydrogen sulfide <=> L-Cysteine + Acetate (R00897, EC 2.5.1.47). Catalysed by cysteine synthase: cysK_1 (A6F65_01720), cysK_2 (A6F65_02273).

CAM (Crassulacean acid metabolism), light (module M00169, complete in this genome):
Step 1: (S)-Malate <=> Pyruvate + CO2. (S)-Malate + NADP+ <=> Pyruvate + CO2 + NADPH + H+ (R00216, EC 1.1.1.40). Catalysed by malate dehydrogenase (oxaloacetate-decarboxylating)(NADP+): tme (A6F65_00234).
Step 2: Pyruvate => Phosphoenolpyruvate. ATP + Pyruvate + Orthophosphate <=> AMP + Phosphoenolpyruvate + Diphosphate (R00206, EC 2.7.9.1). Catalysed by pyruvate, orthophosphate dikinase: ppdK (A6F65_01724).

Reductive pentose phosphate cycle (Calvin cycle) (module M00165, partly present):
Step 1: CO2 + D-Ribulose 1,5-bisphosphate => 3-Phospho-D-glycerate. Reaction R00024. No gene is listed for this step.
Step 2: 3-Phospho-D-glycerate <=> 3-Phospho-D-glyceroyl phosphate. Reaction R01512 (pgk), as in step 3 of module M00002.
Step 3: 3-Phospho-D-glyceroyl phosphate <=> D-Glyceraldehyde 3-phosphate. Reaction R01061 (gapA), as in step 2 of module M00002.
Step 4: D-Glyceraldehyde 3-phosphate <=> Glycerone phosphate. Reaction R01015 (tpiA), as in step 1 of module M00002.
Step 5: D-Glyceraldehyde 3-phosphate + Glycerone phosphate <=> D-Fructose 1,6-bisphosphate. D-Fructose 1,6-bisphosphate <=> Glycerone phosphate + D-Glyceraldehyde 3-phosphate (R01068, EC 4.1.2.13). Catalysed by fructose-bisphosphate aldolase, class I: fda (A6F65_01551).
Step 6: D-Fructose 1,6-bisphosphate => D-Fructose 6-phosphate. D-Fructose 1,6-bisphosphate + H2O <=> D-Fructose 6-phosphate + Orthophosphate (R00762, EC 3.1.3.11). Catalysed by fructose-1,6-bisphosphatase II / sedoheptulose-1,7-bisphosphatase: glpX (A6F65_00302).
Step 7: D-Fructose 6-phosphate + D-Glyceraldehyde 3-phosphate <=> D-Erythrose 4-phosphate + D-Xylulose 5-phosphate. Reaction R01067 (tktA), as in step 1 of module M00007.
Step 8: D-Erythrose 4-phosphate + Glycerone phosphate => Sedoheptulose 1,7-bisphosphate. Sedoheptulose 1,7-bisphosphate <=> Glycerone phosphate + D-Erythrose 4-phosphate (R01829, EC 4.1.2.13). Catalysed by fructose-bisphosphate aldolase, class I: fda.
Step 9: From the product of step 7: D-Erythrose 4-phosphate + D-Fructose 6-phosphate <=> Sedoheptulose 7-phosphate + D-Glyceraldehyde 3-phosphate. Reaction R08575 (tal), as in step 2 of module M00007.
Step 10: From the product of step 8: Sedoheptulose 1,7-bisphosphate => Sedoheptulose 7-phosphate. Sedoheptulose 1,7-bisphosphate + H2O <=> Sedoheptulose 7-phosphate + Orthophosphate (R01845, EC 3.1.3.11, 3.1.3.37). Catalysed by fructose-1,6-bisphosphatase II / sedoheptulose-1,7-bisphosphatase: glpX.
Step 11: Sedoheptulose 7-phosphate + D-Glyceraldehyde 3-phosphate <=> D-Ribose 5-phosphate + D-Xylulose 5-phosphate. Reaction R01641 (tktA), as in step 3 of module M00007.
Step 12: D-Ribose 5-phosphate <=> D-Ribulose 5-phosphate. Reaction R01056 (rpiB), as in step 5 of module M00007.
Step 13: From the product of step 11: D-Xylulose 5-phosphate <=> D-Ribulose 5-phosphate. Reaction R01529 (rpe), as in step 4 of module M00007.
Step 14: D-Ribulose 5-phosphate => D-Ribulose 1,5-bisphosphate. Reaction R01523. No gene is listed for this step.

Pentose phosphate pathway (Pentose phosphate cycle) (module M00004, partly present):
Step 1: beta-D-Glucose 6-phosphate => D-Glucono-1,5-lactone 6-phosphate. Reaction R02736 (zwf), as in step 1 of module M00008. Alternatively: beta-D-Glucose 6-phosphate + NAD+ <=> D-Glucono-1,5-lactone 6-phosphate + NADH + H+ (R10907, EC 1.1.1.363). Catalysed by glucose-6-phosphate 1-dehydrogenase: zwf.
Step 2: D-Glucono-1,5-lactone 6-phosphate => 6-Phospho-D-gluconate. Reaction R02035 (pgl), as in step 2 of module M00008.
Step 3: 6-Phospho-D-gluconate => D-Ribulose 5-phosphate. Reaction R01528 or R10221. No gene is listed for this step.
Step 4: D-Ribulose 5-phosphate <=> D-Xylulose 5-phosphate. Reaction R01529 (rpe), as in step 4 of module M00007.
Step 5: From the product of step 3: D-Ribulose 5-phosphate <=> D-Ribose 5-phosphate. Reaction R01056 (rpiB), as in step 5 of module M00007.
Step 6: D-Ribose 5-phosphate + D-Xylulose 5-phosphate <=> Sedoheptulose 7-phosphate + D-Glyceraldehyde 3-phosphate. Reaction R01641 (tktA), as in step 3 of module M00007.
Step 7: Sedoheptulose 7-phosphate + D-Glyceraldehyde 3-phosphate <=> D-Erythrose 4-phosphate + D-Fructose 6-phosphate. Reaction R08575 (tal), as in step 2 of module M00007.
Step 8: D-Erythrose 4-phosphate + D-Xylulose 5-phosphate <=> D-Fructose 6-phosphate + D-Glyceraldehyde 3-phosphate. Reaction R01067 (tktA), as in step 1 of module M00007.
Step 9: D-Fructose 6-phosphate <=> alpha-D-Glucose 6-phosphate. alpha-D-Glucose 6-phosphate <=> D-Fructose 6-phosphate (R13199, EC 5.3.1.9). Catalysed by glucose-6-phosphate isomerase: pgi (A6F65_01910).
Step 10: alpha-D-Glucose 6-phosphate <=> beta-D-Glucose 6-phosphate (R02739, EC 5.3.1.9). Catalysed by glucose-6-phosphate isomerase: pgi.

Reductive citrate cycle (Arnon-Buchanan cycle) (module M00173, partly present):
Step 1: Acetyl-CoA <=> Pyruvate. 2 Reduced ferredoxin + Acetyl-CoA + CO2 + 2 H+ <=> 2 Oxidized ferredoxin + Pyruvate + CoA (R01196, EC 1.2.7.11). Catalysed by 2-oxoglutarate/2-oxoacid ferredoxin oxidoreductase subunit alpha: korA; 2-oxoglutarate/2-oxoacid ferredoxin oxidoreductase subunit beta: korB.
Step 2: Pyruvate => Phosphoenolpyruvate. Reaction R00206 (ppdK), as in step 2 of module M00169.
Step 3: Phosphoenolpyruvate => Oxaloacetate. Orthophosphate + Oxaloacetate <=> H2O + Phosphoenolpyruvate + CO2 (R00345, EC 4.1.1.31). Catalysed by phosphoenolpyruvate carboxylase: ppc (A6F65_02450).
Step 4: Oxaloacetate <=> (S)-Malate. Reaction R00342 (mdh), as in step 10 of module M00009.
Step 5: (S)-Malate <=> Fumarate. Reaction R01082 (fumB), as in step 9 of module M00009.
Step 6: Fumarate <=> Succinate. Reaction R02164 (sdhA, sdhB, A6F65_01508, A6F65_01509), as in step 8 of module M00009.
Step 7: Succinate <=> Succinyl-CoA. Reaction R00405 (sucD, sucC), as in step 7 of module M00009.
Step 8: Succinyl-CoA <=> 2-Oxoglutarate. Reaction R01197 (korA, korB), as in the alternative to steps 4-5 of module M00009.
Step 9: 2-Oxoglutarate <=> Isocitrate. Reaction R00267 (icd), as in step 3 of module M00009.
Step 10: Isocitrate => cis-Aconitate. Reaction R01900 (acnA), as in step 2 of module M00009.
Step 11: cis-Aconitate => Citrate. Reaction R01325 (acnA), as in step 2 of module M00009.
Step 12: Citrate => (3S)-Citryl-CoA. Reaction R01322. No gene is listed for this step.
Step 13: (3S)-Citryl-CoA => Oxaloacetate + Acetyl-CoA. Reaction R00354. No gene is listed for this step.

Further reactions:
- Acetyl-CoA => Malonyl-CoA. ATP + Acetyl-CoA + HCO3- <=> ADP + Orthophosphate + Malonyl-CoA (R00742, EC 6.4.1.2). Catalysed by acetyl-CoA carboxylase, biotin carboxylase subunit: accC (A6F65_02011); acetyl-CoA carboxylase carboxyl transferase subunit alpha: accA (A6F65_01902); acetyl-CoA carboxylase carboxyl transferase subunit beta: accD (A6F65_01426); acetyl-CoA carboxylase biotin carboxyl carrier protein: accB (A6F65_02010).
- (S)-3-Hydroxybutanoyl-CoA <=> Acetoacetyl-CoA. (S)-3-Hydroxybutanoyl-CoA + NAD+ <=> Acetoacetyl-CoA + NADH + H+ (R01975, EC 1.1.1.35). Catalysed by 3-hydroxyacyl-CoA dehydrogenase: fadN (A6F65_01405).
- Acetoacetyl-CoA <=> Acetyl-CoA. 2 Acetyl-CoA <=> CoA + Acetoacetyl-CoA (R00238, EC 2.3.1.9). Catalysed by acetyl-CoA C-acetyltransferase: thlA (A6F65_01816).
- Acetoacetyl-CoA <=> (R)-3-Hydroxybutanoyl-CoA. (R)-3-Hydroxybutanoyl-CoA + NADP+ <=> Acetoacetyl-CoA + NADPH + H+ (R01977, EC 1.1.1.36). Catalysed by acetoacetyl-CoA reductase: phbB (A6F65_00558).
- (2S)-Ethylmalonyl-CoA <=> (2R)-Ethylmalonyl-CoA (R09979, EC 5.1.99.1). Catalysed by methylmalonyl-CoA/ethylmalonyl-CoA epimerase: A6F65_00716.
- alpha-D-Glucose => alpha-D-Glucose 6-phosphate. ATP + alpha-D-Glucose <=> ADP + alpha-D-Glucose 6-phosphate (R01786, EC 2.7.1.2). Catalysed by glucokinase: glk (A6F65_02448).
- Glycine => L-Serine. 5,10-Methylenetetrahydrofolate + Glycine + H2O <=> Tetrahydrofolate + L-Serine (R00945, EC 2.1.2.1). Catalysed by glycine hydroxymethyltransferase: glyA1 (A6F65_01619).
- Acetate => Acetyl-CoA. ATP + Acetate + CoA <=> AMP + Diphosphate + Acetyl-CoA (R00235, EC 6.2.1.1). Catalysed by acetyl-CoA synthetase: acsA (A6F65_01271).
- Formate + Tetrahydrofolate => 10-Formyltetrahydrofolate. Tetrahydrofolate + Formate + ATP <=> ADP + Orthophosphate + 10-Formyltetrahydrofolate (R00943, EC 6.3.4.3). Catalysed by formate--tetrahydrofolate ligase: fhs (A6F65_00117).
- 10-Formyltetrahydrofolate => 5,10-Methenyltetrahydrofolate. 5,10-Methenyltetrahydrofolate + H2O <=> 10-Formyltetrahydrofolate + H+ (R01655, EC 3.5.4.9). Catalysed by methylenetetrahydrofolate dehydrogenase (NADP+) / methenyltetrahydrofolate cyclohydrolase: folD_1 (A6F65_00141), folD_2 (A6F65_00699).
- 5,10-Methenyltetrahydrofolate => 5,10-Methylenetetrahydrofolate. 5,10-Methylenetetrahydrofolate + NADP+ <=> 5,10-Methenyltetrahydrofolate + NADPH (R01220, EC 1.5.1.5). Catalysed by methylenetetrahydrofolate dehydrogenase (NADP+) / methenyltetrahydrofolate cyclohydrolase: folD_1, folD_2.
- 5,10-Methylenetetrahydrofolate => 5-Methyltetrahydrofolate. 5-Methyltetrahydrofolate + NAD+ <=> 5,10-Methylenetetrahydrofolate + NADH + H+ (R07168, EC 1.5.1.54). Catalysed by methylenetetrahydrofolate reductase (NADH): yitJ (A6F65_00128), metF (A6F65_02055).
- 3-Oxopropanoate => Acetyl-CoA. 3-Oxopropanoate + CoA + NAD+ <=> Acetyl-CoA + CO2 + NADH + H+ (R00705, EC 1.2.1.18, 1.2.1.27). Catalysed by malonate-semialdehyde dehydrogenase (acetylating) / methylmalonate-semialdehyde dehydrogenase: mmsA (A6F65_01034).
- 3-Oxopropanoate => Acetyl-CoA. 3-Oxopropanoate + CoA + NADP+ <=> Acetyl-CoA + CO2 + NADPH + H+ (R00706, EC 1.2.1.18). Catalysed by malonate-semialdehyde dehydrogenase (acetylating) / methylmalonate-semialdehyde dehydrogenase: mmsA.
- Trimethylamine => 2-(Methylthio)ethanesulfonate. Trimethylamine + Coenzyme M <=> 2-(Methylthio)ethanesulfonate + Dimethylamine (R09124, EC 2.1.1.250). Catalysed by trimethylamine---corrinoid protein Co-methyltransferase: A6F65_00124.
- 2-Dehydro-3-deoxy-D-gluconate => 2-Dehydro-3-deoxy-6-phospho-D-gluconate. ATP + 2-Dehydro-3-deoxy-D-gluconate <=> ADP + 2-Dehydro-3-deoxy-6-phospho-D-gluconate (R01541, EC 2.7.1.45). Catalysed by 2-dehydro-3-deoxygluconokinase: kdgK (A6F65_01030).
- Oxaloacetate => Phosphoenolpyruvate. ATP + Oxaloacetate <=> ADP + Phosphoenolpyruvate + CO2 (R00341, EC 4.1.1.49). Catalysed by phosphoenolpyruvate carboxykinase (ATP): pckA (A6F65_01174).
- D-Ribose 5-phosphate <=> 5-Phospho-alpha-D-ribose 1-diphosphate. ATP + D-Ribose 5-phosphate <=> AMP + 5-Phospho-alpha-D-ribose 1-diphosphate (R01049, EC 2.7.6.1). Catalysed by ribose-phosphate pyrophosphokinase: prs (A6F65_00301).
- (Z)-But-2-ene-1,2,3-tricarboxylate <=> (2S,3R)-3-Hydroxybutane-1,2,3-tricarboxylate. (2S,3R)-3-Hydroxybutane-1,2,3-tricarboxylate <=> (Z)-But-2-ene-1,2,3-tricarboxylate + H2O (R04425, EC 4.2.1.99). Catalysed by aconitate hydratase A / 2-methylisocitrate dehydratase: acnA.
- Pyruvate => Acetyl-CoA. Pyruvate + CoA + NAD+ <=> Acetyl-CoA + CO2 + NADH + H+ (R00209, EC 1.2.1.104). Catalysed by pyruvate dehydrogenase E1 component subunit alpha: acoA (A6F65_01750); pyruvate dehydrogenase E1 component subunit beta: bfmBAB (A6F65_01749); dihydrolipoyl dehydrogenase: lpd3, lpd; pyruvate dehydrogenase E2 component (dihydrolipoyllysine-residue acetyltransferase): pdhC (A6F65_01679).
- 2-Oxoglutarate => Succinyl-CoA. 2-Oxoglutarate + CoA + NAD+ <=> Succinyl-CoA + CO2 + NADH + H+ (R08549, EC 1.2.1.105). Catalysed by 2-oxoglutarate dehydrogenase E1 component: sucA; dihydrolipoyl dehydrogenase: lpd3, lpd; 2-oxoglutarate dehydrogenase E2 component (dihydrolipoamide succinyltransferase): sucB.
- alpha-D-Glucose 6-phosphate <=> beta-D-Fructose 6-phosphate (R02740, EC 5.3.1.9). Catalysed by glucose-6-phosphate isomerase: pgi.
- L-Serine => Ammonia + Pyruvate. L-Serine <=> Pyruvate + Ammonia (R00220, EC 4.3.1.17, 4.3.1.19). Catalysed by L-serine dehydratase: sdaA (A6F65_00658); threonine dehydratase: psdht (A6F65_01927), tdcB (A6F65_02297).
- Formate => CO2. Formate + NAD+ <=> H+ + CO2 + NADH (R00519, EC 1.17.1.9). Catalysed by formate dehydrogenase major subunit: A6F65_00099; formate dehydrogenase iron-sulfur subunit: hndC (A6F65_00101); formate dehydrogenase subunit delta: A6F65_00098; formate dehydrogenase subunit gamma: hndA (A6F65_00102).
- Formaldehyde => Formate. S-Formylglutathione + H2O <=> Formate + Glutathione (R00527, EC 3.1.2.12). Catalysed by S-formylglutathione hydrolase: fghA (A6F65_00755).
- Formaldehyde => Formate. S-(Hydroxymethyl)glutathione + NAD+ <=> S-Formylglutathione + NADH + H+ (R06983, EC 1.1.1.284). Catalysed by S-(hydroxymethyl)glutathione dehydrogenase / alcohol dehydrogenase: flhA (A6F65_00758).

Modules complete in this genome:
- Serine biosynthesis, glycerate-3P => serine (M00020)
- Cysteine biosynthesis, serine => cysteine (M00021)
- Citrate cycle, first carbon oxidation, oxaloacetate => 2-oxoglutarate (M00010)
- Citrate cycle, second carbon oxidation, 2-oxoglutarate => oxaloacetate (M00011)
- Glyoxylate cycle (M00012)
- Glycolysis, core module involving three-carbon compounds (M00002)
- PRPP biosynthesis, ribose-5P => PRPP (M00005)
- Pentose phosphate pathway, non-oxidative phase, fructose-6P => ribose-5P (M00007)
- Entner-Doudoroff pathway, glucose-6P => glyceraldehyde-3P + pyruvate (M00008)
- Citrate cycle (TCA cycle, Krebs cycle) (M00009)
- Propanoyl-CoA metabolism, propanoyl-CoA => succinyl-CoA (M00741)
- Glycine cleavage system (M00621)
- CAM (Crassulacean acid metabolism), dark (M00168)
- Pyruvate oxidation, pyruvate => acetyl-CoA (M00307)
- CAM (Crassulacean acid metabolism), light (M00169)
